KBase model GCF_000953135.1: genome-scale metabolic model of Legionella fallonii LLAP-10

The model has 1088 reactions, 1016 metabolites and 684 genes. Metabolites by compartment: cytosol 957, extracellular space 59.
The model file names no subsystems; reactions are grouped by the subsystem or pathway that their identifiers have in BiGG, VMH, KEGG or MetaCyc, so a group may be only a fragment of its pathway.

Subsystems (reactions, genes):
- Reactions with no subsystem: 229, 203
- Glycerophospholipid metabolism: 103, 15
- Exchange and demand reactions: 61, 0
- Transport: 48, 39
- Purine metabolism: 44, 35
- Pyrimidine metabolism: 39, 31
- Fatty acid biosynthesis: 36, 34
- Valine, leucine and isoleucine degradation: 23, 21
- Arginine and proline metabolism: 23, 16
- Porphyrin and chlorophyll metabolism: 22, 13
- Glycine, serine and threonine metabolism: 21, 28
- Glycolysis / Gluconeogenesis: 18, 26
- Phenylalanine, tyrosine and tryptophan biosynthesis: 18, 16
- Lipopolysaccharide biosynthesis: 18, 16
- Fatty acid elongation: 17, 8
- Histidine metabolism: 15, 16
- Alanine, aspartate and glutamate metabolism: 15, 18
- Ubiquinone and other terpenoid-quinone biosynthesis: 14, 14
- Folate biosynthesis: 13, 10
- Pentose phosphate pathway: 13, 17
- Nicotinate and nicotinamide metabolism: 12, 12
- Amino sugar and nucleotide sugar metabolism: 12, 15
- Citrate cycle (TCA cycle): 11, 10
- Pantothenate and CoA biosynthesis: 11, 5
- Propanoate metabolism: 10, 10
- Lipopolysaccharide Biosynthesis / Recycling: 10, 0
- Vitamin B6 metabolism: 9, 11
- Terpenoid backbone biosynthesis: 9, 10
- Riboflavin metabolism: 9, 5
- Pyruvate metabolism: 9, 10
- Oxidative Phosphorylation: 8, 17
- Thiamine metabolism: 8, 8
- Lysine biosynthesis: 8, 5
- Peptidoglycan biosynthesis: 7, 3
- Glyoxylate and dicarboxylate metabolism: 7, 11
- Streptomycin biosynthesis: 6, 6
- beta-Alanine metabolism: 6, 8
- Phenylalanine metabolism: 6, 8
- Inorganic Ion Transport and Metabolism: 6, 9
- Transport, Inner Membrane: 6, 8
- One carbon pool by folate: 6, 4
- Glutathione metabolism: 5, 10
- Fatty Acid Degradation: 5, 9
- Cysteine and methionine metabolism: 5, 4
- Cofactor and Prosthetic Group Biosynthesis: 4, 4
- Lysine degradation: 4, 5
- Inositol phosphate metabolism: 4, 3
- Valine, leucine and isoleucine biosynthesis: 4, 6
- Carotenoid biosynthesis: 3, 1
- Transport, Vacuolar: 3, 2
- Carbon fixation in photosynthetic organisms: 3, 5
- Synthesis and degradation of ketone bodies: 3, 4
- D-Alanine metabolism: 3, 2
- Fructose and mannose metabolism: 3, 5
- D-Glutamine and D-glutamate metabolism: 3, 3
- Biotin metabolism: 3, 3
- Glycerolipid metabolism: 3, 10
- Methane metabolism: 2, 2
- Taurine and hypotaurine metabolism: 2, 4
- Tryptophan metabolism: 2, 2
- Aminobenzoate degradation: 2, 2
- Galactose metabolism: 2, 4
- superpathway of chorismate metabolism: 2, 1
- Citric Acid Cycle: 2, 4
- Lipid A-core biosynthesis (E. coli K-12): 2, 1
- aerobic respiration I (cytochrome c): 2, 6
- Transport, extracellular: 2, 1
- long-chain fatty acid activation: 2, 12
- Biosynthesis of siderophore group nonribosomal peptides: 1, 1
- Starch and sucrose metabolism: 1, 1
- Cysteine Metabolism: 1, 2
- superpathway of (Kdo)2-lipid A biosynthesis: 1, 1
- (aminomethyl)phosphonate degradation: 1, 1
- Methionine Metabolism: 1, 1
- Purine and Pyrimidine Biosynthesis: 1, 1
- Cyanoamino acid metabolism: 1, 1
- Teichoic acid biosynthesis: 1, 1
- superpathway of phospholipid biosynthesis I (bacteria): 1, 2
- Peptidoglycan Metabolism: 1, 1
- Pentose and glucuronate interconversions: 1, 1
- superoxide radicals degradation: 1, 2
- Nitrogen metabolism: 1, 5
- Oxidoreduction of electron transfer metabolites: 1, 14
- rubber biosynthesis: 1, 2
- ATP biosynthesis: 1, 8
- Butanoate metabolism: 1, 13
- ophiobolin F biosynthesis: 1, 1
- enterobacterial common antigen biosynthesis: 1, 1
- Quinone Biosynthesis: 1, 1
- L-valine degradation I: 1, 1
- Valine, leucine, and isoleucine metabolism: 1, 3
- Central Metabolism: 1, 2
- Carbon fixation pathways in prokaryotes: 1, 4
- superpathway of cytosolic glycolysis (plants), pyruvate dehydrogenase and TCA cycle: 1, 2
- Styrene degradation: 1, 1
- Inositol Metabolism: 1, 1
- Nucleotide Metabolism: 1, 1
- arsenic detoxification (mammals): 1, 1
- superpathway of histidine, purine, and pyrimidine biosynthesis: 1, 1
- Transport, Outer Membrane Porin: 1, 1
- sedoheptulose bisphosphate bypass: 1, 1
- pentose phosphate pathway (oxidative branch) I: 1, 1
- Fatty acid activation: 1, 12
- Sulfur metabolism: 1, 0
- Alternate Carbon Metabolism: 1, 0
- Lipids: 1, 0
- L-lysine biosynthesis I: 1, 0
- Threonine and Lysine Metabolism: 1, 0
- Fatty acid synthesis: 1, 0
- Toluene degradation: 1, 0

Biomass reaction GramNegativeBiomass auto biomass: 35.5403 H2O + 40.1102 ATP + 0.00309647 NAD + 0.00309647 NADP + 0.00309647 CoA + 0.00309647 FAD + 0.00309647 Pyridoxal phosphate + 0.00309647 S-Adenosyl-L-methionine + 0.219088 L-Glutamate + 0.00309647 Heme + 0.00309647 Mn2+ + 0.50987 Glycine + 0.00309647 Zn2+ + 0.427934 L-Alanine + 0.135407 GTP + 0.285438 L-Lysine + 0.200831 L-Aspartate + 0.00309647 GSH + 0.00309647 Sulfate + 0.246697 L-Arginine + 0.0841036 CTP + 0.219088 L-Glutamine + 0.179456 L-Serine + 0.00309647 TPP + 0.00309647 Cu2+ + 0.127801 L-Methionine + 0.0908319 UTP + 0.00309647 Ca2+ + 0.0472019 L-Tryptophan + 0.154519 L-Phenylalanine + 0.120677 L-Tyrosine + 0.0761465 L-Cysteine + 0.00309647 Tetrahydrofolate + 0.00309647 Cl- + 0.375389 L-Leucine + 0.0197719 dATP + 0.00309647 Putrescine + 0.0792636 L-Histidine + 0.184355 L-Proline + 0.200831 L-Asparagine + 0.00309647 Co2+ + 0.352233 L-Valine + 0.211073 L-Threonine + 0.00309647 Calomide + 0.00309647 10-Formyltetrahydrofolate + 0.00309647 K+ + 0.00309647 Riboflavin + 0.0122733 dGTP + 0.00309647 Mg + 0.00309647 Spermidine + 0.241799 L-Isoleucine + 0.00309647 5-Methyltetrahydrofolate + 0.0122733 dCTP + 0.0197719 TTP + 0.00309647 Siroheme + 0.0250106 Bactoprenyl diphosphate + 0.00309647 Fe2+ + 0.00309647 fe3 + 0.00309647 ACP + 0.00309647 2-Demethylmenaquinone 8 + 0.0250106 core oligosaccharide lipid A + 0.00309647 Menaquinone 8 + 0.010648 phosphatidylethanolamine dioctadecanoyl + 0.010648 Phosphatidylglycerol dioctadecanoyl + 0.00309647 Ubiquinone-8 + 0.0250106 Peptidoglycan polymer (n subunits) + 0.010648 Diisoheptadecanoylphosphatidylethanolamine + 0.010648 Dianteisoheptadecanoylphosphatidylethanolamine + 0.010648 Diisoheptadecanoylphosphatidylglycerol + 0.010648 Dianteisoheptadecanoylphosphatidylglycerol + 0.010648 Stearoylcardiolipin (B. subtilis) + 0.010648 Isoheptadecanoylcardiolipin (B. subtilis) + 0.010648 Anteisoheptadecanoylcardiolipin (B. subtilis) + Protein biosynthesis + DNA replication + RNA transcription => 40 ADP + 39.9969 Phosphate + 0.484609 PPi + 40 H+ + 0.00309647 Dimethylbenzimidazole + 0.00309647 Cobinamide + Biomass + 0.00309647 apo-ACP + 0.0250106 Peptidoglycan polymer (n-1 subunits)